One subsystem of modelSbo (franciscozorrilla/Chalmers-iGEM2018), a genome-scale metabolic model of an organism or community that the file does not name: 16 reactions and 1 gene.

- H2O + 1-phosphatidyl-1D-myo-inositol 4,5-bisphosphate (1-16:0, 2-16:1) → H+ + diglyceride (1-16:0, 2-16:1) + 1D-myo-inositol 1,4,5-trisphosphate in the cytoplasm. PI 4,5-P2 phospholipase C (1-16:0, 2-16:1), cytoplasm (EC 3.1.4.11), encoded by KQC40376.1. Reaction included by getModelFromHomology
- H2O + 1-phosphatidyl-1D-myo-inositol 4,5-bisphosphate (1-16:1, 2-16:1) → H+ + 1D-myo-inositol 1,4,5-trisphosphate + diglyceride (1-16:1, 2-16:1) in the cytoplasm. PI 4,5-P2 phospholipase C (1-16:1, 2-16:1), cytoplasm (EC 3.1.4.11), encoded by KQC40376.1. Reaction included by getModelFromHomology
- H2O + 1-phosphatidyl-1D-myo-inositol 4,5-bisphosphate (1-18:0, 2-16:1) → H+ + 1D-myo-inositol 1,4,5-trisphosphate + diglyceride (1-18:0, 2-16:1) in the cytoplasm. PI 4,5-P2 phospholipase C (1-18:0, 2-16:1), cytoplasm (EC 3.1.4.11), encoded by KQC40376.1. Reaction included by getModelFromHomology
- H2O + 1-phosphatidyl-1D-myo-inositol 4,5-bisphosphate (1-18:1, 2-16:1) → H+ + 1D-myo-inositol 1,4,5-trisphosphate + diglyceride (1-18:1, 2-16:1) in the cytoplasm. PI 4,5-P2 phospholipase C (1-18:1, 2-16:1), cytoplasm (EC 3.1.4.11), encoded by KQC40376.1. Reaction included by getModelFromHomology
- H2O + 1-phosphatidyl-1D-myo-inositol 4,5-bisphosphate (1-16:0, 2-18:1) → H+ + 1D-myo-inositol 1,4,5-trisphosphate + diglyceride (1-16:0, 2-18:1) in the cytoplasm. PI 4,5-P2 phospholipase C (1-16:0, 2-18:1), cytoplasm (EC 3.1.4.11), encoded by KQC40376.1. Reaction included by getModelFromHomology
- H2O + 1-phosphatidyl-1D-myo-inositol 4,5-bisphosphate (1-16:1, 2-18:1) → H+ + 1D-myo-inositol 1,4,5-trisphosphate + diglyceride (1-16:1, 2-18:1) in the cytoplasm. PI 4,5-P2 phospholipase C (1-16:1, 2-18:1), cytoplasm (EC 3.1.4.11), encoded by KQC40376.1. Reaction included by getModelFromHomology
- H2O + 1-phosphatidyl-1D-myo-inositol 4,5-bisphosphate (1-18:0, 2-18:1) → H+ + 1D-myo-inositol 1,4,5-trisphosphate + diglyceride (1-18:0, 2-18:1) in the cytoplasm. PI 4,5-P2 phospholipase C (1-18:0, 2-18:1), cytoplasm (EC 3.1.4.11), encoded by KQC40376.1. Reaction included by getModelFromHomology
- H2O + 1-phosphatidyl-1D-myo-inositol 4,5-bisphosphate (1-18:1, 2-18:1) → H+ + 1D-myo-inositol 1,4,5-trisphosphate + diglyceride (1-18:1, 2-18:1) in the cytoplasm. PI 4,5-P2 phospholipase C (1-18:1, 2-18:1), cytoplasm (EC 3.1.4.11), encoded by KQC40376.1. Reaction included by getModelFromHomology
- H2O + 1-phosphatidyl-1D-myo-inositol 4,5-bisphosphate (1-16:0, 2-16:1) → 1D-myo-inositol 1,4,5-trisphosphate + H+ + diglyceride (1-16:0, 2-16:1) in the nucleus. PI 4,5-P2 phospholipase C (1-16:0, 2-16:1), nucleus (EC 3.1.4.11), encoded by KQC40376.1. Reaction included by getModelFromHomology
- H2O + 1-phosphatidyl-1D-myo-inositol 4,5-bisphosphate (1-16:1, 2-16:1) → 1D-myo-inositol 1,4,5-trisphosphate + H+ + diglyceride (1-16:1, 2-16:1) in the nucleus. PI 4,5-P2 phospholipase C (1-16:1, 2-16:1), nucleus (EC 3.1.4.11), encoded by KQC40376.1. Reaction included by getModelFromHomology
- H2O + 1-phosphatidyl-1D-myo-inositol 4,5-bisphosphate (1-18:0, 2-16:1) → 1D-myo-inositol 1,4,5-trisphosphate + H+ + diglyceride (1-18:0, 2-16:1) in the nucleus. PI 4,5-P2 phospholipase C (1-18:0, 2-16:1), nucleus (EC 3.1.4.11), encoded by KQC40376.1. Reaction included by getModelFromHomology
- H2O + 1-phosphatidyl-1D-myo-inositol 4,5-bisphosphate (1-18:1, 2-16:1) → 1D-myo-inositol 1,4,5-trisphosphate + H+ + diglyceride (1-18:1, 2-16:1) in the nucleus. PI 4,5-P2 phospholipase C (1-18:1, 2-16:1), nucleus (EC 3.1.4.11), encoded by KQC40376.1. Reaction included by getModelFromHomology
- H2O + 1-phosphatidyl-1D-myo-inositol 4,5-bisphosphate (1-16:0, 2-18:1) → 1D-myo-inositol 1,4,5-trisphosphate + H+ + diglyceride (1-16:0, 2-18:1) in the nucleus. PI 4,5-P2 phospholipase C (1-16:0, 2-18:1), nucleus (EC 3.1.4.11), encoded by KQC40376.1. Reaction included by getModelFromHomology
- H2O + 1-phosphatidyl-1D-myo-inositol 4,5-bisphosphate (1-16:1, 2-18:1) → 1D-myo-inositol 1,4,5-trisphosphate + H+ + diglyceride (1-16:1, 2-18:1) in the nucleus. PI 4,5-P2 phospholipase C (1-16:1, 2-18:1), nucleus (EC 3.1.4.11), encoded by KQC40376.1. Reaction included by getModelFromHomology
- H2O + 1-phosphatidyl-1D-myo-inositol 4,5-bisphosphate (1-18:0, 2-18:1) → 1D-myo-inositol 1,4,5-trisphosphate + H+ + diglyceride (1-18:0, 2-18:1) in the nucleus. PI 4,5-P2 phospholipase C (1-18:0, 2-18:1), nucleus (EC 3.1.4.11), encoded by KQC40376.1. Reaction included by getModelFromHomology
- H2O + 1-phosphatidyl-1D-myo-inositol 4,5-bisphosphate (1-18:1, 2-18:1) → 1D-myo-inositol 1,4,5-trisphosphate + H+ + diglyceride (1-18:1, 2-18:1) in the nucleus. PI 4,5-P2 phospholipase C (1-18:1, 2-18:1), nucleus (EC 3.1.4.11), encoded by KQC40376.1. Reaction included by getModelFromHomology

Subsystem: AGE-RAGE signaling pathway in diabetic complications